# Novobiocin biosynthesis - Streptococcus mutans LJ23 (serotype k)
KEGG pathway smj00401
Organism: Streptococcus mutans LJ23 (serotype k) (Prokaryotes > Bacteria > Bacilli > Streptococcus)
Derived from the reference map by orthology, which does not show that the pathway is active here.
Class: Metabolism > Biosynthesis of other secondary metabolites

Reactions:
* L-Tyrosine <=> 3-(4-Hydroxyphenyl)pyruvate. L-Tyrosine + 2-Oxoglutarate <=> 3-(4-Hydroxyphenyl)pyruvate + L-Glutamate (R00734, EC 2.6.1.9). Catalysed by histidinol-phosphate aminotransferase: hisC (SMULJ23_0778).
* Prephenate => 3-(4-Hydroxyphenyl)pyruvate. Prephenate + NAD+ <=> 3-(4-Hydroxyphenyl)pyruvate + CO2 + NADH + H+ (R01728, EC 1.3.1.12). Catalysed by prephenate dehydrogenase: tyrA (SMULJ23_1228).
